Path2Models BMID000000141894: Nicotinate and nicotinamide metabolism
Organism: Clostridium difficile (strain R20291)
27 reactions and 17 genes.
The model assigns no subsystems; reactions are grouped by the KEGG pathway of their KEGG reaction, so a group may be only a fragment of its pathway. Arrows are two-way because the pipeline did not curate directions.

reaction | equation | compartment | EC | gene rule | PMID
MNXR55085_i: L-aspartate:oxygen oxidoreductase | H(+) + hydrogen peroxide + Iminoaspartate <-> dioxygen + L-aspartate(1-) | intracellular | 1.4.3.16 | CDR20291_2258 or MetaCyc_GJP4_2335_MONOMER | -
MNXR60407_i: L-aspartate:NADP+ oxidoreductase (deaminating) | H(+) + H(+) + Iminoaspartate + NADPH <-> L-aspartate(1-) + NADP(+) | intracellular | 1.4.1.21 | CDR20291_2258 | -
MNXR55081_i: L-aspartate:NAD+ oxidoreductase (deaminating) | H(+) + H(+) + NADH(2-) + Iminoaspartate <-> L-aspartate(1-) + NAD(+) | intracellular | 1.4.1.21 | CDR20291_2258 | -
MNXR3769_i: deamido-NAD+:ammonia ligase (AMP-forming) | H(+) + diphosphate(3-) + AMP + NAD(+) <-> NH4(+) + ATP + deamido-NAD(2-) | intracellular | 6.3.1.5, 6.3.5.1 | CDR20291_0725 or MetaCyc_GJP4_800_MONOMER | -
MNXR3836_i: ATP:nicotinamide-nucleotide adenylyltransferase | H(+) + nicotinate beta-D-ribonucleotide + ATP <-> diphosphate(3-) + deamido-NAD(2-) | intracellular | 2.7.7.1, 2.7.7.18 | CDR20291_2413 or MetaCyc_GJP4_2490_MONOMER | -
MNXR33034_i: Deamido-NAD+:L-glutamine amido-ligase (AMP-forming) | H2O + ATP + deamido-NAD(2-) + L-glutamine zwitterion <-> H(+) + diphosphate(3-) + AMP + NAD(+) + L-glutamate | intracellular | 6.3.1.5, 6.3.5.1 | CDR20291_0725 or MetaCyc_GJP4_800_MONOMER | -
MNXR3827_i: ATP:nicotinamide-nucleotide adenylyltransferase | H(+) + ATP + beta-nicotinamide D-ribonucleotide <-> diphosphate(3-) + NAD(+) | intracellular | 2.7.7.1, 2.7.7.18 | CDR20291_2413 | -
MNXR3759_i: ATP:NAD+ 2'-phosphotransferase | H(+) + NADP(+) + ADP <-> ATP + NAD(+) | intracellular | 2.7.1.23 | CDR20291_0905 or MetaCyc_GJP4_984_MONOMER | -
MNXR3771_i: NADPH:NAD+ oxidoreductase | NADPH + NAD(+) <-> NADH(2-) + NADP(+) | intracellular | 1.6.1.1, 1.6.1.2 | CDR20291_0905 | -
MNXR61159_i: 6-hydroxy-3-succinoylpyridine hydrolase | 2 H(+) + 2 NADH(2-) + dioxygen + 4-(6-hydroxypyridin-3-yl)-4-oxobutanoate <-> 4-oxobutanoate + H2O + 2 NAD(+) + pyridine-2,5-diol | intracellular | 1.14.13.163, 3.7.1.- | - | -
MNXR4551_i: 2,5-dihydroxypyridine:oxygen 5,6-oxidoreductase | H(+) + N-formylmaleamate <-> dioxygen + pyridine-2,5-diol | intracellular | 1.13.11.9 | - | -
MNXR3760_i: NAD nucleosidase, mitochondrial | H2O + NAD(+) <-> H(+) + nicotinamide + ADP-D-ribose | intracellular | 3.2.2.5, 3.2.2.6, 3.5.1.- | - | -
MNXR56074_i: N-ribosylnicotinamide ribohydrolase | H(+) + nicotinamide + beta-D-ribose <-> beta-nicotinamide D-riboside + H2O | intracellular | 3.2.2.1, 3.2.2.3 | CDR20291_1580 | -
MNXR4360_i: N-Ribosylnicotinamide:orthophosphate ribosyltransferase | H(+) + nicotinamide + alpha-D-ribose 1-phosphate(2-) <-> beta-nicotinamide D-riboside + phosphate | intracellular | 2.4.2.1 | CDR20291_1062 | -
MNXR15016_i: Nicotinamide ribonucleotide phosphohydrolase | H2O + beta-nicotinamide D-ribonucleotide <-> beta-nicotinamide D-riboside + phosphate | intracellular | 3.1.3.5 | MetaCyc_GJP4_2501_MONOMER | -
MNXR3835_i: Nicotinamide amidohydrolase | H2O + nicotinamide <-> NH4(+) + nicotinate | intracellular | 3.5.1.19 | - | -
MNXR3856_i: Nicotinate D-ribonucleoside:orthophosphate ribosyltransferase | H(+) + nicotinate + alpha-D-ribose 1-phosphate(2-) <-> beta-D-ribosylnicotinate + phosphate | intracellular | 2.4.2.1 | CDR20291_1062 | -
MNXR55749_i: Nicotinate D-ribonucleotide:diphosphate phosphoribosyltransferase | H(+) + nicotinate + 5-phosphoribosyl diphosphate <-> diphosphate(3-) + nicotinate beta-D-ribonucleotide | intracellular | 2.4.2.11 | CDR20291_3378 | -
MNXR55770_i: Nicotinate-nucleotide:pyrophosphate phosphoribosyltransferase (carboxylating) | 2 H(+) + 5-phosphoribosyl diphosphate + quinolinate(2-) <-> diphosphate(3-) + CO(2) + nicotinate beta-D-ribonucleotide | intracellular | 2.4.2.19 | CDR20291_2257 or MetaCyc_GJP4_2334_MONOMER | -
MNXR3828_i: Nicotinamide-D-ribonucleotide amidohydrolase | H2O + beta-nicotinamide D-ribonucleotide <-> NH4(+) + nicotinate beta-D-ribonucleotide | intracellular | 3.5.1.42 | - | -
MNXR3386_i: maleamate amidohydrolase | H2O + maleamate <-> maleate(2-) + NH4(+) | intracellular | 3.5.1.107 | - | -
MNXR3385_i: Maleate cis-trans-isomerase | fumarate(2-) <-> maleate(2-) | intracellular | 5.2.1.1 | - | -
MNXR55768_i: Nicotinamide D-ribonucleotide phosphoribohydrolase | H2O + beta-nicotinamide D-ribonucleotide <-> H(+) + nicotinamide + D-ribose 5-phosphate | intracellular | 3.2.2.14 | - | -
MNXR3745_i: NAD+ phosphohydrolase | H2O + NAD(+) <-> 2 H(+) + AMP + beta-nicotinamide D-ribonucleotide | intracellular | 3.6.1.22, 3.6.1.9, 6.5.1.2 | MetaCyc_GJP4_3316_MONOMER | -
MNXR3767_i: NADP+ 2'-phosphohydrolase | H2O + NADP(+) <-> NAD(+) + phosphate | intracellular | 3.1.3.- | - | -
MNXR55871_i: glycerone phosphate:iminosuccinate alkyltransferase (cyclizing) | Iminoaspartate + glycerone phosphate <-> 2 H2O + quinolinate(2-) + phosphate | intracellular | 2.5.1.72 | CDR20291_2259 or MetaCyc_GJP4_2336_MONOMER | -
MNXR3811_i: N-formylmaleamic acid amidohydrolase | H2O + N-formylmaleamate <-> H(+) + formate + maleamate | intracellular | 3.5.1.106 | - | -

Genes: CDR20291_2258, MetaCyc_GJP4_2335_MONOMER, CDR20291_2259, MetaCyc_GJP4_2336_MONOMER, CDR20291_2257, MetaCyc_GJP4_2334_MONOMER, CDR20291_1062, CDR20291_2413, MetaCyc_GJP4_2490_MONOMER, CDR20291_0725, MetaCyc_GJP4_800_MONOMER, CDR20291_3378, CDR20291_1580, CDR20291_0905, MetaCyc_GJP4_984_MONOMER, MetaCyc_GJP4_3316_MONOMER, MetaCyc_GJP4_2501_MONOMER